Stanieria-Cyanosphaera (paromita98/RECONSTRUCTION-OF-GENOME-SCALE-METABOLIC-MODEL): ARGSYN-SUCC-PWY
Organism: Stanieria cyanosphaera
5 reactions and 5 genes.

1. hydrogen-carbonate:L-glutamine amido-ligase (ADP-forming, carbamate-phosphorylating), EC 6.3.5.5, 2.7.2.9
   H2O + 2 ATP + L-Glutamine + H2CO3 => Phosphate + 2 H+ + 2 ADP + L-Glutamate + Carbamoylphosphate  (cytosol)
   Genes: NC_019748_1_2553218_2556469 and NC_019748_1_364422_365519
   KEGG R00575; MetaNetX MNXR96485

2. N2-succinyl-L-ornithine:2-oxoglutarate 5-aminotransferase, EC 2.6.1.81
   2-Oxoglutarate + N2-Succinyl-L-ornithine <=> L-Glutamate + N-Succinyl-L-glutamate 5-semialdehyde  (cytosol)
   Genes: NC_019748_1_2793943_2795184
   KEGG R04217; MetaNetX MNXR104477

3. L-Citrulline:L-aspartate ligase (AMP-forming), EC 6.3.4.5
   ATP + L-Aspartate + Citrulline => PPi + 2 H+ + AMP + L-Argininosuccinate  (cytosol)
   Genes: NC_019748_1_4861279_4860083
   MetaNetX MNXR95949

4. 2-(Nomega-L-arginino)succinate arginine-lyase (fumarate-forming), EC 4.3.2.1
   L-Argininosuccinate <=> Fumarate + L-Arginine  (cytosol)
   Genes: NC_019748_1_2632650_2631298
   MetaNetX MNXR95948

5. rxn07456, EC 6.3.5.5, 2.7.2.9
   NH3 + 2 ATP + H2CO3 => Phosphate + 2 H+ + 2 ADP + Carbamoylphosphate  (cytosol)
   Genes: NC_019748_1_2553218_2556469 and NC_019748_1_364422_365519
   KEGG R07641; MetaNetX MNXR96486

Genes: NC_019748_1_2553218_2556469, NC_019748_1_364422_365519, NC_019748_1_2632650_2631298, NC_019748_1_4861279_4860083, NC_019748_1_2793943_2795184